Metabolic pathways - Citrobacter enshiensis (part 6 of 9)
KEGG pathway cens01100
Organism: Citrobacter enshiensis (Prokaryotes > Bacteria > Enterobacteria > Citrobacter)
Projected from a reference pathway through KEGG orthologs, so not all of it need apply to this organism.

Further reactions:
  Adenosyl cobyrinate hexaamide <=> Adenosyl cobinamide. ATP + Adenosyl cobyrinate hexaamide + (R)-1-Aminopropan-2-ol <=> ADP + Orthophosphate + Adenosyl cobinamide (R07302, EC 6.3.1.10). Catalysed by adenosylcobinamide-phosphate synthase: cbiB (P2W74_08825).
  Adenosyl cobyrinate hexaamide <=> Adenosyl cobinamide phosphate. Adenosyl cobyrinate hexaamide + D-1-Aminopropan-2-ol O-phosphate + ATP <=> Adenosyl cobinamide phosphate + ADP + Orthophosphate (R06529, EC 6.3.1.10). Catalysed by adenosylcobinamide-phosphate synthase: cbiB.
  N1-(5-Phospho-alpha-D-ribosyl)-5,6-dimethylbenzimidazole <=> alpha-Ribazole. N1-(5-Phospho-alpha-D-ribosyl)-5,6-dimethylbenzimidazole + H2O <=> alpha-Ribazole + Orthophosphate (R04594, EC 3.1.3.73). Catalysed by alpha-ribazole phosphatase: P2W74_16345.
  (GlcA)2 (GlcNAc)1 (S)1 <=> (GlcA)1 (GlcNAc)1 (S)1. G13040 + H2O <=> G09660 + D-Glucuronate (R07818, EC 3.2.1.31). Catalysed by beta-glucuronidase: P2W74_04200.
  3,4-Dihydroxy-L-phenylalanine <=> 4,5-seco-Dopa. 3,4-Dihydroxy-L-phenylalanine + Oxygen <=> 4,5-seco-Dopa (R08836, EC 1.13.11.-). Catalysed by 4,5-DOPA dioxygenase extradiol: ygiD (P2W74_03315).
  Coproporphyrin III <=> Fe-coproporphyrin III. Fe-coproporphyrin III + 2 H+ <=> Coproporphyrin III + Fe2+ (R11329, EC 4.99.1.9). Catalysed by protoporphyrin/coproporphyrin ferrochelatase: hemH.
  L-Leucine <=> 4-Methyl-2-oxopentanoate. L-Leucine + 2-Oxoglutarate <=> 4-Methyl-2-oxopentanoate + L-Glutamate (R01090, EC 2.6.1.42). Catalysed by branched-chain amino acid aminotransferase: P2W74_23105.
  Oxaloacetate <=> L-Aspartate. L-Aspartate + 2-Oxoglutarate <=> Oxaloacetate + L-Glutamate (R00355, EC 2.6.1.1). Catalysed by aspartate aminotransferase: aspC.
  Pyruvate <=> L-Alanine. L-Alanine + 2-Oxoglutarate <=> Pyruvate + L-Glutamate (R00258, EC 2.6.1.2). Catalysed by alanine-synthesizing transaminase: alaA (P2W74_07365).
  N-Acetyl-L-citrulline <=> L-Citrulline. N-Acetyl-L-citrulline + H2O <=> Acetate + L-Citrulline (R09107, EC 3.5.1.16). Catalysed by acetylornithine deacetylase: argE.
  Anthraniloyl-CoA <=> 2-Methylquinolin-4-ol. Anthraniloyl-CoA + 2 Malonyl-CoA <=> 2-Methylquinolin-4-ol + 3 CO2 + 3 CoA (R12049, EC 2.3.1.-). Catalysed by acyl carrier protein: acpP (P2W74_14100), P2W74_14565.
  Indoleglycerol phosphate <=> Indole. Indoleglycerol phosphate <=> Indole + D-Glyceraldehyde 3-phosphate (R02340, EC 4.2.1.20). Catalysed by tryptophan synthase alpha chain: trpA; tryptophan synthase beta chain: trpB.
  Acetate <=> Acetyl-CoA. ATP + Acetate + CoA <=> AMP + Diphosphate + Acetyl-CoA (R00235, EC 6.2.1.1). Catalysed by acetyl-CoA synthetase: acs (P2W74_21330).
  CO2 <=> Formate. CO2 + Hydrogen <=> Formate (R12754, EC 1.17.98.5). Catalysed by formate dehydrogenase (hydrogenase) / hydrogen-dependent carbon dioxide reductase: fdhF (P2W74_13540), fdhF (P2W74_21285).
  5,10-Methylenetetrahydrofolate <=> 5-Methyltetrahydrofolate. 5-Methyltetrahydrofolate + NAD+ <=> 5,10-Methylenetetrahydrofolate + NADH + H+ (R07168, EC 1.5.1.54). Catalysed by methylenetetrahydrofolate reductase (NADH): metF (P2W74_22025).
  Thiamin monophosphate <=> Thiamine. Thiamin monophosphate + H2O <=> Thiamine + Orthophosphate (R02135, EC 3.1.3.1). Catalysed by alkaline phosphatase: phoA.
  UDP-N-acetyl-alpha-D-glucosamine <=> UDP-2-acetamido-4-dehydro-2,6-dideoxyglucose. UDP-N-acetyl-alpha-D-glucosamine <=> UDP-2-acetamido-4-dehydro-2,6-dideoxyglucose + H2O (R10266, EC 4.2.1.135). Catalysed by UDP-N-acetylglucosamine 4,6-dehydratase: P2W74_17960.
  UDP-2-acetamido-4-dehydro-2,6-dideoxyglucose <=> UDP-2-acetamido-4-amino-2,4,6-trideoxy-alpha-D-glucose. UDP-2-acetamido-4-amino-2,4,6-trideoxy-alpha-D-glucose + 2-Oxoglutarate <=> UDP-2-acetamido-4-dehydro-2,6-dideoxyglucose + L-Glutamate (R04529, EC 2.6.1.34). Catalysed by UDP-4-amino-4,6-dideoxy-N-acetyl-beta-L-idosamine transaminase / UDP-N-acetylbacillosamine transaminase: P2W74_17955.
  UDP-2-acetamido-4-(D-alanylamino)-2,4,6-trideoxy-alpha-D-mannopyranose <=> 2-Acetamido-4-(D-alanylamino)-2,4,6-trideoxy-D-mannopyranose. UDP-2-acetamido-4-(D-alanylamino)-2,4,6-trideoxy-alpha-D-mannopyranose + H2O <=> 2-Acetamido-4-(D-alanylamino)-2,4,6-trideoxy-D-mannopyranose + UDP (R12559, EC 3.6.1.-). Catalysed by UDP-2,4-diacetamido-2,4,6-trideoxy-beta-L-gulopyranose hydrolase / UDP-2-acetamido-4-(D-alanylamino)-2,4,6-trideoxy-alpha-D-mannopyranose hydrolase: P2W74_17935.
  5,6-Dihydrouracil <=> 3-Ureidopropionate. 5,6-Dihydrouracil + H2O <=> 3-Ureidopropionate (R02269, EC 3.5.2.2). Catalysed by dihydropyrimidinase: hydA (P2W74_04080).
  (R)-5,6-Dihydrothymine <=> (R)-3-Ureidoisobutyrate. (R)-5,6-Dihydrothymine + H2O <=> (R)-3-Ureidoisobutyrate (R03055, EC 3.5.2.2). Catalysed by dihydropyrimidinase: hydA.
  L-Threonine <=> 2-Oxobutanoate. L-Threonine <=> 2-Oxobutanoate + Ammonia (R00996, EC 4.3.1.19). Catalysed by threonine dehydratase: tdcB (P2W74_02760), ilvA (P2W74_23095).
  S-Ribosyl-L-homocysteine <=> L-Homocysteine. S-Ribosyl-L-homocysteine <=> (S)-4,5-Dihydroxypentane-2,3-dione + L-Homocysteine (R01291, EC 4.4.1.21). Catalysed by S-ribosylhomocysteine lyase: luxS (P2W74_05170).
  7,8-Dihydroneopterin 3'-triphosphate <=> 6-Pyruvoyltetrahydropterin. 7,8-Dihydroneopterin 3'-triphosphate <=> 6-Pyruvoyltetrahydropterin + Triphosphate (R04286, EC 4.2.3.12). Catalysed by 6-pyruvoyltetrahydropterin/6-carboxytetrahydropterin synthase: queD.
  L-Serine <=> O-Acetyl-L-serine. L-Serine + Acetyl-CoA <=> O-Acetyl-L-serine + CoA (R00586, EC 2.3.1.30). Catalysed by serine O-acetyltransferase: cysE (P2W74_00525).
  N-Acetyl-D-mannosamine <=> N-Acetyl-D-mannosamine 6-phosphate. ATP + N-Acetyl-D-mannosamine <=> ADP + N-Acetyl-D-mannosamine 6-phosphate (R02705, EC 2.7.1.60). Catalysed by N-acylmannosamine kinase: P2W74_02295.
  Ammonia <=> L-Glutamine. ATP + L-Glutamate + Ammonia <=> ADP + Orthophosphate + L-Glutamine (R00253, EC 6.3.1.2). Catalysed by glutamine synthetase: glnA (P2W74_22650).
  (2R)-3-Sulfolactate <=> 3-Sulfopyruvate. (2R)-3-Sulfolactate + NAD+ <=> 3-Sulfopyruvate + NADH + H+ (R07136, EC 1.1.1.37). Catalysed by malate dehydrogenase: mdh.
  O-Phospho-L-homoserine <=> L-Threonine. O-Phospho-L-homoserine + H2O <=> L-Threonine + Orthophosphate (R01466, EC 4.2.3.1). Catalysed by threonine synthase: thrC (P2W74_19475).
  Palmitoyl-CoA <=> 3-Dehydrosphinganine. Palmitoyl-CoA + L-Serine <=> 3-Dehydrosphinganine + CoA + CO2 (R01281, EC 2.3.1.50). Catalysed by serine palmitoyltransferase: P2W74_14560.
  Reduced FMN <=> FMN. Reduced FMN + NAD+ <=> FMN + NADH + H+ (R05705, EC 1.5.1.36, 1.5.1.41). Catalysed by flavin reductase (NADH): P2W74_19910; NAD(P)H-flavin reductase: fre (P2W74_22775).
  5-Carboxymethyl-2-hydroxymuconate <=> 5-Carboxy-2-oxohept-3-enedioate (R04379, EC 5.3.3.10). Catalysed by 5-carboxymethyl-2-hydroxymuconate isomerase: P2W74_19875.
  Ascorbate <=> L-Ascorbate 6-phosphate. Protein N(pi)-phospho-L-histidine + Ascorbate <=> Protein histidine + L-Ascorbate 6-phosphate (R07671, EC 2.7.1.194). Catalysed by ascorbate PTS system EIIA or EIIAB component: P2W74_22490; ascorbate PTS system EIIB component: P2W74_22510; ascorbate PTS system EIIC component: P2W74_20305, P2W74_22505.
  L-Ribulose 5-phosphate <=> D-Xylulose 5-phosphate (R05850, EC 5.1.3.4). Catalysed by L-ribulose-5-phosphate 4-epimerase: araD (P2W74_19230).
  Acetoacetate <=> (R)-3-Hydroxybutanoate. (R)-3-Hydroxybutanoate + NAD+ <=> Acetoacetate + NADH + H+ (R01361, EC 1.1.1.30). Catalysed by 3-hydroxybutyrate dehydrogenase: P2W74_12095.
  1-Dephospho-KDO2-lipid A <=> 1-PEtN-KDO2-lipid A. Phosphatidylethanolamine + 1-Dephospho-KDO2-lipid A <=> Diacylglycerol + 1-PEtN-KDO2-lipid A (R12202, EC 2.7.8.43). Catalysed by lipid A ethanolaminephosphotransferase: eptA (P2W74_21110).
  L-Serine <=> Pyruvate. L-Serine <=> Pyruvate + Ammonia (R00220, EC 4.3.1.17, 4.3.1.19). Catalysed by L-serine dehydratase: tdcG (P2W74_02785), sdaB (P2W74_04560), sdaA (P2W74_13785); threonine dehydratase: tdcB, ilvA.
  8-Amino-7-(carboxyamino)nonanoate <=> Dethiobiotin. 8-Amino-7-(carboxyamino)nonanoate + ATP <=> Dethiobiotin + ADP + Orthophosphate (R12934, EC 6.3.3.3). Catalysed by dethiobiotin synthetase: bioD.
  Decaprenol phosphate + UDP-N-acetyl-D-glucosamine <=> GlcNAc-pyrophosphoryldecaprenol. UDP-N-acetyl-D-glucosamine + Decaprenol phosphate <=> UMP + GlcNAc-pyrophosphoryldecaprenol (R12075, EC 2.7.8.35). Catalysed by UDP-GlcNAc:undecaprenyl-phosphate/decaprenyl-phosphate GlcNAc-1-phosphate transferase: wecA (P2W74_23045).
  1D-myo-Inositol 3-phosphate <=> myo-Inositol. 1D-myo-Inositol 3-phosphate + H2O <=> myo-Inositol + Orthophosphate (R01187, EC 3.1.3.25). Catalysed by myo-inositol-1(or 4)-monophosphatase: suhB (P2W74_06215).
  6-Phospho-D-gluconate <=> 2-Dehydro-3-deoxy-6-phospho-D-gluconate. 6-Phospho-D-gluconate <=> 2-Dehydro-3-deoxy-6-phospho-D-gluconate + H2O (R02036, EC 4.2.1.12). Catalysed by phosphogluconate dehydratase: edd (P2W74_14040).
  (S)-Malate <=> Pyruvate + CO2. (S)-Malate + NADP+ <=> Pyruvate + CO2 + NADPH + H+ (R00216, EC 1.1.1.40). Catalysed by malate dehydrogenase (oxaloacetate-decarboxylating)(NADP+): maeB (P2W74_06645).
  sn-Glycerol 3-phosphate <=> 1-Acyl-sn-glycerol 3-phosphate. sn-Glycerol 3-phosphate + Acyl-CoA <=> 1-Acyl-sn-glycerol 3-phosphate + CoA (R00851, EC 2.3.1.15). Catalysed by glycerol-3-phosphate O-acyltransferase: plsB (P2W74_21545).
  1-Acyl-sn-glycerol 3-phosphate <=> Phosphatidate. Phosphatidate + CoA <=> 1-Acyl-sn-glycerol 3-phosphate + Acyl-CoA (R02241, EC 2.3.1.51). Catalysed by 1-acyl-sn-glycerol-3-phosphate acyltransferase: plsC (P2W74_03445).
  Hydroxyproline <=> cis-4-Hydroxy-D-proline (R03296, EC 5.1.1.8). Catalysed by 4-hydroxyproline epimerase: P2W74_19835.
  cis-4-Hydroxy-D-proline <=> 1-Pyrroline-4-hydroxy-2-carboxylate. cis-4-Hydroxy-D-proline + Acceptor <=> 1-Pyrroline-4-hydroxy-2-carboxylate + Reduced acceptor (R11428, EC 1.5.99.-). Catalysed by D-hydroxyproline dehydrogenase subunit beta: P2W74_19840; D-hydroxyproline dehydrogenase subunit gamma: P2W74_19845.
  (S)-1-Pyrroline-5-carboxylate <=> L-Proline. L-Proline + NAD+ <=> (S)-1-Pyrroline-5-carboxylate + NADH + H+ (R01248, EC 1.5.1.2). Catalysed by pyrroline-5-carboxylate reductase: proC.
  Sedoheptulose 7-phosphate <=> D-glycero-alpha-D-manno-Heptose 7-phosphate (R09769, EC 5.3.1.28). Catalysed by D-sedoheptulose 7-phosphate isomerase: lpcA.
  1,6-Anhydro-N-acetyl-beta-muramate <=> N-Acetylmuramic acid 6-phosphate. ATP + 1,6-Anhydro-N-acetyl-beta-muramate + H2O <=> ADP + N-Acetylmuramic acid 6-phosphate (R12755, EC 2.7.1.170). Catalysed by anhydro-N-acetylmuramic acid kinase: anmK (P2W74_12685).
  Prephenate <=> L-Arogenate. Oxaloacetate + L-Arogenate <=> L-Aspartate + Prephenate (R01731, EC 2.6.1.57). Catalysed by aromatic-amino-acid transaminase: tyrB.
  Isocitrate <=> Citrate. Citrate <=> Isocitrate (R01324, EC 4.2.1.3). Catalysed by aconitate hydratase: acnA; aconitate hydratase 2 / 2-methylisocitrate dehydratase: acnB.
  alpha-D-Glucose 6-phosphate <=> D-Glucose 1-phosphate. D-Glucose 1-phosphate <=> alpha-D-Glucose 6-phosphate (R00959, EC 5.4.2.2). Catalysed by phosphoglucomutase: pgm.
  Pectin <=> Pectate. Pectin + n H2O <=> n Methanol + Pectate (R02362, EC 3.1.1.11). Catalysed by pectinesterase: P2W74_15725.
  L-Ornithine <=> D-Ornithine (R00672, EC 5.1.1.10). Catalysed by amino-acid racemase: P2W74_04320.
  L-Arogenate <=> L-Phenylalanine. L-Arogenate <=> L-Phenylalanine + H2O + CO2 (R00691, EC 4.2.1.51). Catalysed by chorismate mutase / prephenate dehydratase: pheA.
  N-Acetyl-D-glucosamine <=> N-Acetyl-D-glucosamine 6-phosphate. ATP + N-Acetyl-D-glucosamine <=> ADP + N-Acetyl-D-glucosamine 6-phosphate (R01201, EC 2.7.1.59). Catalysed by N-acetylglucosamine kinase: nagK (P2W74_10140).
  L-Ornithine <=> Putrescine. L-Ornithine <=> Putrescine + CO2 (R00670, EC 4.1.1.17). Catalysed by ornithine decarboxylase: P2W74_03635.
  GDP-4-dehydro-6-deoxy-D-mannose <=> GDP-L-fucose. GDP-L-fucose + NADP+ <=> GDP-4-dehydro-6-deoxy-D-mannose + NADPH + H+ (R05692, EC 1.1.1.271). Catalysed by GDP-L-fucose synthase: P2W74_08410.
  Hexadecanoic acid <=> Palmitoyl-CoA. ATP + Hexadecanoic acid + CoA <=> AMP + Palmitoyl-CoA + Diphosphate (R01280, EC 6.2.1.3). Catalysed by long-chain-fatty-acid---CoA ligase: fadD (P2W74_13745).
  Ubiquinone + NADH + H+ => Ubiquinol + NAD+. Ubiquinone + NADH + H+ + 4 H+ <=> Ubiquinol + NAD+ + 4 H+ (R11945, EC 7.1.1.2). Catalysed by NADH-quinone oxidoreductase subunit A: nuoA (P2W74_07375); NADH-quinone oxidoreductase subunit B: nuoB (P2W74_07380); NADH-quinone oxidoreductase subunit E: nuoE (P2W74_07390); NADH-quinone oxidoreductase subunit F: nuoF (P2W74_07395); NADH-quinone oxidoreductase subunit G: nuoG (P2W74_07400); NADH-quinone oxidoreductase subunit H: nuoH (P2W74_07405); NADH-quinone oxidoreductase subunit I: nuoI (P2W74_07410); NADH-quinone oxidoreductase subunit J: nuoJ (P2W74_07415); NADH-quinone oxidoreductase subunit K: nuoK (P2W74_07420); NADH-quinone oxidoreductase subunit L: nuoL (P2W74_07425); NADH-quinone oxidoreductase subunit M: nuoM (P2W74_07430); NADH-quinone oxidoreductase subunit N: nuoN (P2W74_07435); NADH-quinone oxidoreductase subunit C/D: nuoC (P2W74_07385).
  D-Ribose 5-phosphate <=> 5-Phospho-alpha-D-ribose 1-diphosphate. ATP + D-Ribose 5-phosphate <=> AMP + 5-Phospho-alpha-D-ribose 1-diphosphate (R01049, EC 2.7.6.1). Catalysed by ribose-phosphate pyrophosphokinase: prs (P2W74_01685), prs (P2W74_10475).
  2-Oxoadipate <=> Glutaryl-CoA. 2-Oxoadipate + CoA + NAD+ <=> Glutaryl-CoA + CO2 + NADH + H+ (R01933, EC 1.2.1.-). Catalysed by dihydrolipoyl dehydrogenase: lpdA; 2-oxoglutarate dehydrogenase E2 component (dihydrolipoamide succinyltransferase): odhB.
  Malonyl-[acyl-carrier protein] + Hexadecanoyl-[acp] <=> 3-Oxostearoyl-[acp]. Hexadecanoyl-[acp] + Malonyl-[acyl-carrier protein] <=> 3-Oxostearoyl-[acp] + Acyl-carrier protein + CO2 (R07762, EC 2.3.1.179, 2.3.1.41). Catalysed by 3-oxoacyl-[acyl-carrier-protein] synthase I: fabB; 3-oxoacyl-[acyl-carrier-protein] synthase II: fabF.
  3-Oxostearoyl-[acp] <=> (3R)-3-Hydroxyoctadecanoyl-[acyl-carrier protein]. 3-Oxostearoyl-[acp] + NADPH + H+ <=> (3R)-3-Hydroxyoctadecanoyl-[acyl-carrier protein] + NADP+ (R07763, EC 1.1.1.100). Catalysed by 3-oxoacyl-[acyl-carrier protein] reductase: fabG.
  (2E)-Octadecenoyl-[acp] <=> Octadecanoyl-[acyl-carrier protein]. (2E)-Octadecenoyl-[acp] + NADH + H+ <=> Octadecanoyl-[acyl-carrier protein] + NAD+ (R07765, EC 1.3.1.9). Catalysed by enoyl-[acyl-carrier protein] reductase I: fabI.
  Retinol <=> Retinal. Retinol + NAD+ <=> Retinal + NADH + H+ (R02124, EC 1.1.1.1). Catalysed by alcohol dehydrogenase: fucO (P2W74_22450); S-(hydroxymethyl)glutathione dehydrogenase / alcohol dehydrogenase: P2W74_11750; alcohol dehydrogenase, propanol-preferring: adhP (P2W74_12070).
  CoA <=> Acyl-carrier protein. CoA + Apo-[acyl-carrier protein] <=> Adenosine 3',5'-bisphosphate + Acyl-carrier protein (R01625, EC 2.7.8.7, 2.7.8.-). Catalysed by holo-[acyl-carrier protein] synthase: acpS (P2W74_06050); enterobactin synthetase component D / holo-[acyl-carrier protein] synthase: entD (P2W74_16610); 4'-phosphopantetheinyl transferase: acpT (P2W74_01100).
  Acyl-carrier protein <=> Pantetheine 4'-phosphate. Acyl-carrier protein + H2O <=> Pantetheine 4'-phosphate + Apo-[acyl-carrier protein] (R01623, EC 3.1.4.14). Catalysed by acyl carrier protein phosphodiesterase: acpH (P2W74_17495).
  Pantetheine 4'-phosphate <=> Dephospho-CoA. Dephospho-CoA + H2O <=> Pantetheine 4'-phosphate + AMP (R03036, EC 3.6.1.9). Catalysed by nucleoside triphosphate diphosphatase: mazG (P2W74_04625).
  Butanoyl-CoA <=> Acetoacetyl-CoA. Butanoyl-CoA + Acetoacetate <=> Butanoic acid + Acetoacetyl-CoA (R01365, EC 2.8.3.9). Catalysed by acetate CoA/acetoacetate CoA-transferase alpha subunit: atoD (P2W74_07645).
  Acetoacetyl-CoA <=> Acetoacetate. Acetoacetyl-CoA + Acetate <=> Acetoacetate + Acetyl-CoA (R01359, EC 2.8.3.8). Catalysed by acetate CoA/acetoacetate CoA-transferase alpha subunit: atoD.
  Acetoacetyl-CoA <=> (S)-3-Hydroxybutanoyl-CoA. (S)-3-Hydroxybutanoyl-CoA + NADP+ <=> Acetoacetyl-CoA + NADPH + H+ (R01976, EC 1.1.1.157). Catalysed by 3-hydroxybutyryl-CoA dehydrogenase: paaC, P2W74_12105.
  (S)-3-Hydroxybutanoyl-CoA <=> (R)-3-Hydroxybutanoyl-CoA (R03276, EC 5.1.2.3). Catalysed by 3-hydroxyacyl-CoA dehydrogenase / enoyl-CoA hydratase / 3-hydroxybutyryl-CoA epimerase: fadJ; 3-hydroxyacyl-CoA dehydrogenase / enoyl-CoA hydratase / 3-hydroxybutyryl-CoA epimerase / enoyl-CoA isomerase: fadB.
  3-Oxopropanoate <=> beta-Alanine. beta-Alanine + 2-Oxoglutarate <=> 3-Oxopropanoate + L-Glutamate (R00908, EC 2.6.1.19). Catalysed by 4-aminobutyrate aminotransferase: P2W74_01180; 4-aminobutyrate aminotransferase / (S)-3-amino-2-methylpropionate transaminase / 5-aminovalerate transaminase: gabT.
  Propanoyl-CoA <=> Propanoyl phosphate. Propanoyl-CoA + Orthophosphate <=> Propanoyl phosphate + CoA (R00921, EC 2.3.1.222, 2.3.1.8). Catalysed by phosphate acetyltransferase: pta; phosphate propanoyltransferase: P2W74_08760.
  Propanoyl-CoA <=> (S)-Methylmalonyl-CoA. (S)-Methylmalonyl-CoA <=> Propanoyl-CoA + CO2 (R00923, EC 4.1.1.-). Catalysed by methylmalonyl-CoA decarboxylase: scpB (P2W74_03850).
  Propanoyl-CoA <=> 2-Methylacetoacetyl-CoA. Propanoyl-CoA + Acetyl-CoA <=> CoA + 2-Methylacetoacetyl-CoA (R00927, EC 2.3.1.16). Catalysed by acetyl-CoA acyltransferase: fadI, fadA.
  Propanoyl-CoA <=> Succinyl-CoA. Propanoyl-CoA + Succinate <=> Succinyl-CoA + Propanoate (R11773, EC 2.8.3.27). Catalysed by propionyl-CoA:succinyl-CoA transferase: P2W74_03845.
  2,5-Dichloro-4-oxohex-2-enedioate <=> 2,5-Dichloro-carboxymethylenebut-2-en-4-olide. 2,5-Dichloro-carboxymethylenebut-2-en-4-olide + H2O <=> 2,5-Dichloro-4-oxohex-2-enedioate (R06835, EC 3.1.1.45). Catalysed by carboxymethylenebutenolidase: P2W74_22835.
  L-Glutamate <=> L-Glutamine. L-Glutamine + H2O <=> L-Glutamate + Ammonia (R00256, EC 3.5.1.2, 6.3.5.5). Catalysed by glutaminase: glsB (P2W74_12255), glsA (P2W74_15940); carbamoyl-phosphate synthase large subunit: carB; carbamoyl-phosphate synthase small subunit: carA.
  2-Oxoglutaramate <=> 2-Oxoglutarate. 2-Oxoglutaramate + H2O <=> 2-Oxoglutarate + Ammonia (R00269, EC 3.5.1.3). Catalysed by omega-amidase: P2W74_18400.
  L-Glutamate <=> D-Glutamate (R00260, EC 5.1.1.3). Catalysed by glutamate racemase: murI (P2W74_21920).
  2-Oxoglutarate <=> L-Glutamate. 2 L-Glutamate + NADP+ <=> L-Glutamine + 2-Oxoglutarate + NADPH + H+ (R00114, EC 1.4.1.13). Catalysed by glutamate synthase (NADPH) large chain: gltB; glutamate synthase (NADPH) small chain: gltD.
  L-Glutamate <=> (S)-1-Pyrroline-5-carboxylate. (S)-1-Pyrroline-5-carboxylate + NAD+ + 2 H2O <=> L-Glutamate + NADH + H+ (R00707, EC 1.2.1.88). Catalysed by RHH-type transcriptional regulator, proline utilization regulon repressor / proline dehydrogenase / delta 1-pyrroline-5-carboxylate dehydrogenase: putA.
  Glyoxylate <=> Glycolate. Glycolate + NADP+ <=> Glyoxylate + NADPH + H+ (R00465, EC 1.1.1.79). Catalysed by glyoxylate/hydroxypyruvate/2-ketogluconate reductase: ghrB; glyoxylate/hydroxypyruvate reductase: ghrA.
  (4R)-4-Hydroxy-2-oxoglutarate <=> L-erythro-4-Hydroxyglutamate. L-erythro-4-Hydroxyglutamate + 2-Oxoglutarate <=> (4R)-4-Hydroxy-2-oxoglutarate + L-Glutamate (R05052, EC 2.6.1.1). Catalysed by aspartate aminotransferase: aspC.
  L-erythro-4-Hydroxyglutamate <=> L-1-Pyrroline-3-hydroxy-5-carboxylate. L-1-Pyrroline-3-hydroxy-5-carboxylate + NAD+ + 2 H2O <=> L-erythro-4-Hydroxyglutamate + NADH + H+ (R04444, EC 1.2.1.88). Catalysed by RHH-type transcriptional regulator, proline utilization regulon repressor / proline dehydrogenase / delta 1-pyrroline-5-carboxylate dehydrogenase: putA.
  L-erythro-4-Hydroxyglutamate <=> L-1-Pyrroline-3-hydroxy-5-carboxylate. L-1-Pyrroline-3-hydroxy-5-carboxylate + NADP+ + 2 H2O <=> L-erythro-4-Hydroxyglutamate + NADPH + H+ (R04445, EC 1.2.1.88). Catalysed by RHH-type transcriptional regulator, proline utilization regulon repressor / proline dehydrogenase / delta 1-pyrroline-5-carboxylate dehydrogenase: putA.
  L-erythro-4-Hydroxyglutamate <=> L-4-Hydroxyglutamate semialdehyde. L-erythro-4-Hydroxyglutamate + NADH + H+ <=> L-4-Hydroxyglutamate semialdehyde + NAD+ + H2O (R05051, EC 1.2.1.88). Catalysed by RHH-type transcriptional regulator, proline utilization regulon repressor / proline dehydrogenase / delta 1-pyrroline-5-carboxylate dehydrogenase: putA.
  Glycolaldehyde <=> Glycolate. Glycolaldehyde + NAD+ + H2O <=> Glycolate + NADH + H+ (R01333, EC 1.2.1.21). Catalysed by lactaldehyde dehydrogenase / glycolaldehyde dehydrogenase: aldA (P2W74_11720).
  Pyridoxine <=> Pyridoxine phosphate. ATP + Pyridoxine <=> ADP + Pyridoxine phosphate (R01909, EC 2.7.1.35). Catalysed by pyridoxine kinase: pdxK (P2W74_06830), pdxY (P2W74_12665).
  Pyridoxine <=> Pyridoxine phosphate. Pyridoxine + Orthophosphate <=> Pyridoxine phosphate + H2O (R01911, EC 3.1.3.74). Catalysed by sugar-phosphatase / pyridoxal phosphatase: yigL (P2W74_22855).
  Glycine <=> L-2-Amino-3-oxobutanoic acid. Acetyl-CoA + Glycine <=> CoA + L-2-Amino-3-oxobutanoic acid (R00371, EC 2.3.1.29). Catalysed by glycine C-acetyltransferase: kbl (P2W74_00475).
  Glycine <=> L-Threonine. L-Threonine <=> Glycine + Acetaldehyde (R00751, EC 4.1.2.48). Catalysed by threonine aldolase: ltaE (P2W74_15170).
  L-Threonine <=> L-2-Amino-3-oxobutanoic acid. L-Threonine + NAD+ <=> L-2-Amino-3-oxobutanoic acid + NADH + H+ (R01465, EC 1.1.1.103). Catalysed by threonine 3-dehydrogenase: tdh (P2W74_00480).
  Ammonia <=> Hydroxylamine. Ammonia + NAD+ + H2O <=> Hydroxylamine + NADH + H+ (R00143, EC 1.7.99.1). Catalysed by hydroxylamine reductase: hcp (P2W74_15150).
  Ammonia <=> Carbamoyl phosphate. ATP + Ammonia + HCO3- <=> ADP + Carbamoyl phosphate + H2O (R00150, EC 2.7.2.2). Catalysed by carbamate kinase: arcC (P2W74_04075), P2W74_04250.
  L-Aspartate <=> D-Aspartate (R00491, EC 5.1.1.13). Catalysed by aspartate racemase: P2W74_20000.
  Pyruvate <=> (S)-Lactate. (S)-Lactate + 2 Ferricytochrome c <=> Pyruvate + 2 Ferrocytochrome c + 2 H+ (R00196, EC 1.1.2.3). Catalysed by L-lactate dehydrogenase (cytochrome): lldD (P2W74_00540).
  Acetate <=> Acetyl adenylate. ATP + Acetate <=> Diphosphate + Acetyl adenylate (R00316, EC 6.2.1.1). Catalysed by acetyl-CoA synthetase: acs.
  Acetyl adenylate <=> Acetyl-CoA. Acetyl adenylate + CoA <=> AMP + Acetyl-CoA (R00236, EC 6.2.1.1). Catalysed by acetyl-CoA synthetase: acs.
  Acetaldehyde <=> Acetate. Acetaldehyde + NADP+ + H2O <=> Acetate + NADPH + H+ (R00711, EC 1.2.1.-). Catalysed by aldehyde dehydrogenase: aldB (P2W74_00615).
  Methylphosphonate <=> alpha-D-Ribose 1-methylphosphonate 5-triphosphate. ATP + Methylphosphonate <=> alpha-D-Ribose 1-methylphosphonate 5-triphosphate + Adenine (R10185, EC 2.7.8.37). Catalysed by alpha-D-ribose 1-methylphosphonate 5-triphosphate synthase subunit PhnL: phnL (P2W74_21205); alpha-D-ribose 1-methylphosphonate 5-triphosphate synthase subunit PhnI: P2W74_21190; alpha-D-ribose 1-methylphosphonate 5-triphosphate synthase subunit PhnH: phnH (P2W74_21185); alpha-D-ribose 1-methylphosphonate 5-triphosphate synthase subunit PhnG: phnG (P2W74_21180).
  alpha-D-Ribose 1-methylphosphonate 5-triphosphate <=> alpha-D-Ribose 1-methylphosphonate 5-phosphate. alpha-D-Ribose 1-methylphosphonate 5-triphosphate + H2O <=> alpha-D-Ribose 1-methylphosphonate 5-phosphate + Diphosphate (R10186, EC 3.6.1.63). Catalysed by alpha-D-ribose 1-methylphosphonate 5-triphosphate diphosphatase: phnM (P2W74_21210).
  alpha-D-Ribose 1-methylphosphonate 5-phosphate <=> alpha-D-Ribose 1,2-cyclic phosphate 5-phosphate. alpha-D-Ribose 1-methylphosphonate 5-phosphate + S-Adenosyl-L-methionine + Reduced acceptor <=> alpha-D-Ribose 1,2-cyclic phosphate 5-phosphate + Methane + L-Methionine + 5'-Deoxyadenosine + Acceptor (R10204, EC 4.7.1.1). Catalysed by alpha-D-ribose 1-methylphosphonate 5-phosphate C-P lyase: phnJ (P2W74_21195).
  alpha-D-Ribose 1,2-cyclic phosphate 5-phosphate <=> D-Ribose 1,5-bisphosphate. alpha-D-Ribose 1,2-cyclic phosphate 5-phosphate + H2O <=> D-Ribose 1,5-bisphosphate (R10205, EC 3.1.4.55). Catalysed by phosphoribosyl 1,2-cyclic phosphate phosphodiesterase: phnP (P2W74_21225).
  D-Ribose 1,5-bisphosphate <=> 5-Phospho-alpha-D-ribose 1-diphosphate. D-Ribose 1,5-bisphosphate + ATP <=> 5-Phospho-alpha-D-ribose 1-diphosphate + ADP (R06836, EC 2.7.4.23). Catalysed by ribose 1,5-bisphosphokinase: phnN (P2W74_21215).
  Methylglyoxal <=> Pyruvate. Methylglyoxal + NAD+ + H2O <=> Pyruvate + NADH + H+ (R00203, EC 1.2.1.22). Catalysed by lactaldehyde dehydrogenase / glycolaldehyde dehydrogenase: aldA.
  Acetyl phosphate <=> Acetate. Acetyl phosphate + H2O <=> Acetate + Orthophosphate (R00317, EC 3.6.1.7). Catalysed by acylphosphatase: yccX (P2W74_14660).
  Pyruvate <=> Acetyl-CoA. Acetyl-CoA + Formate <=> CoA + Pyruvate (R00212, EC 2.3.1.54). Catalysed by formate C-acetyltransferase: pflB (P2W74_02775), pflB (P2W74_14955).
  Pyruvate <=> (S)-Lactate. (S)-Lactate + NAD+ <=> Pyruvate + NADH + H+ (R00703, EC 1.1.1.27). Catalysed by L-lactate dehydrogenase: P2W74_21440.
  Pyruvate <=> (R)-Lactate. (R)-Lactate + NAD+ <=> Pyruvate + NADH + H+ (R00704, EC 1.1.1.28). Catalysed by D-lactate dehydrogenase (quinone): dld (P2W74_08040); D-lactate dehydrogenase: P2W74_11515.
  Pyruvate <=> L-Cysteine. L-Cysteine + H2O <=> Hydrogen sulfide + Pyruvate + Ammonia (R00782, EC 4.4.1.13, 4.4.1.28). Catalysed by cysteine-S-conjugate beta-lyase: metC; cysteine-S-conjugate beta-lyase: P2W74_12590; L-cysteine desulfidase: P2W74_17230.
  L-Cystine <=> Thiocysteine. L-Cystine + H2O <=> Pyruvate + Ammonia + Thiocysteine (R02408, EC 4.4.1.13). Catalysed by cysteine-S-conjugate beta-lyase: metC; cysteine-S-conjugate beta-lyase: P2W74_12590.
  L-Cysteate <=> 3-Sulfopyruvate. L-Cysteate + 2-Oxoglutarate <=> 3-Sulfopyruvate + L-Glutamate (R02433, EC 2.6.1.1). Catalysed by aspartate aminotransferase: aspC.
  D-Alanine <=> D-Alanyl-D-alanine. ATP + 2 D-Alanine <=> ADP + Orthophosphate + D-Alanyl-D-alanine (R01150, EC 6.3.2.4). Catalysed by D-alanine-D-alanine ligase: ddlA (P2W74_17630), P2W74_19080.
  Pyruvate <=> Mercaptopyruvate. Mercaptopyruvate + Thioredoxin <=> Hydrogen sulfide + Pyruvate + Thioredoxin disulfide (R03105, EC 2.8.1.2). Catalysed by thiosulfate/3-mercaptopyruvate sulfurtransferase: sseA (P2W74_06280).
  L-Cysteine <=> D-Cysteine (R00903, EC 5.1.1.10). Catalysed by amino-acid racemase: P2W74_04320.
  D-Cysteine <=> Pyruvate. D-Cysteine + H2O <=> Hydrogen sulfide + Ammonia + Pyruvate (R01874, EC 4.4.1.15). Catalysed by D-cysteine desulfhydrase: dcyD (P2W74_09530).
  Pyruvate <=> Acetate. Pyruvate + Ubiquinone + H2O <=> Acetate + Ubiquinol + CO2 (R03145, EC 1.2.5.1). Catalysed by pyruvate dehydrogenase (quinone): poxB (P2W74_15165).
  3-Sulfinylpyruvate <=> 3-Sulfino-L-alanine. 3-Sulfino-L-alanine + 2-Oxoglutarate <=> 3-Sulfinylpyruvate + L-Glutamate (R02619, EC 2.6.1.1). Catalysed by aspartate aminotransferase: aspC.
  L-Cysteine + [Enzyme]-cysteine <=> [Enzyme]-S-sulfanylcysteine. [Enzyme]-cysteine + L-Cysteine <=> [Enzyme]-S-sulfanylcysteine + L-Alanine (R07460, EC 2.8.1.7). Catalysed by cysteine desulfurase: iscS (P2W74_06230).
  Pyruvate <=> (R)-Lactate. (R)-Lactate + Quinone <=> Pyruvate + Hydroquinone (R11591, EC 1.1.5.12). Catalysed by D-lactate dehydrogenase (quinone): dld.
  Mercaptopyruvate <=> L-Cysteine. L-Cysteine + 2-Oxoglutarate <=> Mercaptopyruvate + Glutamate (R00896, EC 2.6.1.1). Catalysed by aspartate aminotransferase: aspC.
  Methylglyoxal <=> Hydroxyacetone. Methylglyoxal + NADPH + H+ <=> Hydroxyacetone + NADP+ (R02528, EC 1.1.1.-). Catalysed by NADP-dependent alcohol dehydrogenase: yqhD (P2W74_03470).
  Phosphoenolpyruvate <=> Pyruvate. Nucleoside triphosphate + Pyruvate <=> NDP + Phosphoenolpyruvate (R02320, EC 2.7.1.40). Catalysed by pyruvate kinase: pykF, pyk.
  Oxaloacetate <=> L-Aspartate. L-Aspartate + H2O + Oxygen <=> Oxaloacetate + Ammonia + Hydrogen peroxide (R00357, EC 1.4.3.16). Catalysed by L-aspartate oxidase: nadB.
  L-Threonine O-3-phosphate <=> D-1-Aminopropan-2-ol O-phosphate. L-Threonine O-3-phosphate <=> D-1-Aminopropan-2-ol O-phosphate + CO2 (R06530, EC 4.1.1.81). Catalysed by threonine-phosphate decarboxylase: cobD (P2W74_16340).
  2-Oxoglutarate <=> Succinyl-CoA. 2-Oxoglutarate + CoA + NAD+ <=> Succinyl-CoA + CO2 + NADH + H+ (R08549, EC 1.2.1.105). Catalysed by 2-oxoglutarate dehydrogenase E1 component: sucA, P2W74_21470; dihydrolipoyl dehydrogenase: lpdA; 2-oxoglutarate dehydrogenase E2 component (dihydrolipoamide succinyltransferase): odhB.
  D-Glutamate <=> D-Glutamine. D-Glutamine + H2O <=> D-Glutamate + Ammonia (R01579, EC 3.5.1.2). Catalysed by glutaminase: glsB, glsA.
  L-Glutamine <=> D-Glutamine (R00579, EC 5.1.1.10). Catalysed by amino-acid racemase: P2W74_04320.
